One subsystem of reduced_model_ZeLa_P6_Bio144 (LewisLabUCSD/iCHO3K), a genome-scale metabolic model of an organism or community that the file does not name: 68 reactions and 14 genes.

reaction | equation | compartment | EC | gene rule | PMID
7-glutamyl-10FTHF transport, lysosomal | 10-formyltetrahydrofolate-[glu](7) [cytosol] -> 10-formyltetrahydrofolate-[glu](7) [lysosome] | several | - | - | -
10-Formyltetrahydrofolate lysosomal transport via diffusion | 10-formyltetrahydrofolate [cytosol] <-> 10-formyltetrahydrofolate [lysosome] | several | - | - | -
7-glutamyl-DHF transport, lysosomal | heptaglutamyl folate (dhf) [cytosol] -> heptaglutamyl folate (dhf) [lysosome] | several | - | - | -
7-glutamyl-THF transport, lysosomal | heptaglutamyl folate (thf) [cytosol] -> heptaglutamyl folate (thf) [lysosome] | several | - | - | -
acgagbside hs intracellular transport | alpha galnac globoside [cytosol] <-> alpha galnac globoside [lysosome] | several | - | - | -
N-acetyl-galactosamine lysosomal efflux | n-acetyl-d-galactosamine [lysosome] -> n-acetyl-d-galactosamine [cytosol] | several | - | - | -
N-acetyl-glucosamine lysosomal efflux | n-acetyl-d-glucosamine [lysosome] <-> n-acetyl-d-glucosamine [cytosol] | several | - | - | -
N-acetylneuraminate transport into lysososme | proton [cytosol] + n-acetylneuraminate [cytosol] <-> proton [lysosome] + n-acetylneuraminate [lysosome] | several | - | Slc17a5 | -
adenosine facilated transport from lysosome | adenosine [lysosome] <-> adenosine [cytosol] | several | - | Slc29a3 | -
BiGGRxn76 | hyaluronan [cytosol] <-> hyaluronan [lysosome] | several | - | Hyal2 or Hyal1 or Hyal3 or Hyal4 or Cemip2 or LOC100759710 or LOC100759996 or LOC100760289 or Cemip or LOC100764094 or LOC100767253 or LOC103158809 | -
choline phosphate intracellular transport | choline phosphate c5h13no4p [cytosol] <-> choline phosphate c5h13no4p [lysosome] | several | - | - | -
CoA transport in lysosome via diffusion | coenzyme a [cytosol] <-> coenzyme a [lysosome] | several | - | - | -
Intracellular Transport of Cervonic Acid, C22:6 N-3 | cervonic acid, c22:6 n-3 [lysosome] <-> cervonic acid, c22:6 n-3 [cytosol] | several | - | - | -
chondroitin sulfate A transport, extracellular to lysosome | chondroitin sulfate a (galnac4s-glca) proteoglycan [extracellular space] -> chondroitin sulfate a (galnac4s-glca) proteoglycan [lysosome] | several | - | - | -
chondroitin sulfate B transport, extracellular to lysosome | chondroitin sulfate b / dermatan sulfate (idoa2s-galnac4s) proteoglycan [extracellular space] -> chondroitin sulfate b / dermatan sulfate (idoa2s-galnac4s) proteoglycan [lysosome] | several | - | - | -
chondroitin sulfate C transport, extracellular to lysosome | chondroitin sulfate c (galnac6s-glca) proteoglycan [extracellular space] -> chondroitin sulfate c (galnac6s-glca) proteoglycan [lysosome] | several | - | - | -
chondroitin sulfate D transport, extracellular to lysosome | chondroitin sulfate d (glcnac6s-glca2s) proteoglycan [extracellular space] -> chondroitin sulfate d (glcnac6s-glca2s) proteoglycan [lysosome] | several | - | - | -
chondroitin sulfate E transport, extracellular to lysosome | chondroitin sulfate e (galnac4,6dis-glca) proteoglycan [extracellular space] -> chondroitin sulfate e (galnac4,6dis-glca) proteoglycan [lysosome] | several | - | - | -
DDRxns183 | maltotriose c18h32o16 [lysosome] <-> maltotriose c18h32o16 [extracellular space] | several | - | - | -
dihydrofolate reversible lysosomal transport | 7,8-dihydrofolate [cytosol] <-> 7,8-dihydrofolate [lysosome] | several | - | - | -
digalside hs intracellular transport | digalactosylceramide [cytosol] <-> digalactosylceramide [lysosome] | several | - | - | -
L-fucose efflux from lysosome | l-fucose [lysosome] -> l-fucose [cytosol] | several | - | - | -
galactose efflux from lysosome | d-galactose [lysosome] -> d-galactose [cytosol] | several | - | - | -
glucose efflux from lysosome | d-glucose [lysosome] -> d-glucose [cytosol] | several | - | - | -
glucuronate transport, lysososme | proton [cytosol] + d-glucuronate [cytosol] <-> proton [lysosome] + d-glucuronate [lysosome] | several | - | Slc17a5 | -
Glutamate transport, lysosomal | l-glutamate(1-) [lysosome] -> l-glutamate(1-) [cytosol] | several | - | - | -
Ganglioside Gm1 Endocytosis | ganglioside gm1 [extracellular space] -> ganglioside gm1 [lysosome] | several | - | - | -
guanosine facilated transport from lysosome | guanosine [lysosome] <-> guanosine [cytosol] | several | - | Slc29a3 | -
heparan sulfate transport, extracellular to lysosome | heparan sulfate proteoglycan [extracellular space] -> heparan sulfate proteoglycan [lysosome] | several | - | - | -
iduronate transport into lysososme | proton [cytosol] + l-iduronate [cytosol] <-> proton [lysosome] + l-iduronate [lysosome] | several | - | Slc17a5 | -
keratan sulfate II (core 2) transport, extracellular to lysosome | keratan sulfate ii (core 2-linked) [extracellular space] -> keratan sulfate ii (core 2-linked) [lysosome] | several | - | - | -
keratan sulfate II (core 4) transport, extracellular to lysosome | keratan sulfate ii (core 4-linked) [extracellular space] -> keratan sulfate ii (core 4-linked) [lysosome] | several | - | - | -
keratan sulfate I transport, extracellular to lysosome | keratan sulfate i [extracellular space] -> keratan sulfate i [lysosome] | several | - | - | -
lactose transport from cytosol to lysosome (via autophagocytosis) | lactose [cytosol] -> lactose [lysosome] | several | - | - | -
mannose efflux from lysosome | d-mannose [lysosome] -> d-mannose [cytosol] | several | - | - | -
n2m2nmasn transport, extracellular to lysosome | n-acetyl-beta-d-glucosaminyl-1,2-alpha-d-mannosyl-1,3-(n-acetyl-beta-d-glucosaminyl-1,2-alpha-d-mannosyl-1,6)-(n-acetyl-beta-d-glucosaminyl-1,4)-beta-d-mannosyl-1,4-n-acetyl-beta-d-glucosaminyl-r [extracellular space] -> n-acetyl-beta-d-glucosaminyl-1,2-alpha-d-mannosyl-1,3-(n-acetyl-beta-d-glucosaminyl-1,2-alpha-d-mannosyl-1,6)-(n-acetyl-beta-d-glucosaminyl-1,4)-beta-d-mannosyl-1,4-n-acetyl-beta-d-glucosaminyl-r [lysosome] | several | - | - | -
fatty acid intracellular transport | rtotal c [cytosol] <-> rtotal c [lysosome] | several | - | - | -
s2l2n2m2masn transport, extracellular to lysosome | de-fuc form of pa6 [extracellular space] -> de-fuc form of pa6 [lysosome] | several | - | - | -
Sulfate transport (lysosome) | sulfate [lysosome] <-> sulfate [cytosol] | several | - | - | -
sphingosine intracellular transport | sphingosine cytosol [cytosol] <-> sphingosine cytosol [lysosome] | several | - | - | -
sphingomyelin intracellular transport | sphingomyelin betaine [cytosol] <-> sphingomyelin betaine [lysosome] | several | - | - | -
SameRxns055 | alpha-Cehc [lysosome] <-> alpha-Cehc [extracellular space] | several | - | - | -
SameRxns057 | gama-carboxyethyl-hydroxychroman [lysosome] <-> gama-carboxyethyl-hydroxychroman [extracellular space] | several | - | - | -
SameRxns059 | alpha-cehc-glucuronide [lysosome] <-> alpha-cehc-glucuronide [extracellular space] | several | - | - | -
SameRxns061 | gama-cehc-glucuronide [lysosome] <-> gama-cehc-glucuronide [extracellular space] | several | - | - | -
SameRxns112 | amp c10h12n5o7p [lysosome] <-> amp c10h12n5o7p [cytosol] | several | - | - | -
SameRxns113 | deoxyguanosine [lysosome] <-> deoxyguanosine [cytosol] | several | - | - | -
SameRxns114 | DGMP [lysosome] <-> dgmp c10h12n5o7p [cytosol] | several | - | - | -
SameRxns115 | gmp c10h12n5o8p [lysosome] <-> gmp c10h12n5o8p [cytosol] | several | - | - | -
SameRxns116 | 2-deoxyadenosine [lysosome] <-> deoxyadenosine [cytosol] | several | - | - | -
SameRxns119 | ump c9h11n2o9p [lysosome] <-> ump c9h11n2o9p [cytosol] | several | - | - | -
SameRxns120 | 2'-deoxycytidine [lysosome] <-> deoxycytidine [cytosol] | several | - | - | -
SameRxns121 | dtmp c10h13n2o8p [lysosome] <-> dtmp c10h13n2o8p [cytosol] | several | - | - | -
5,6,7,8-Tetrahydrofolate transport, diffusion, lysosomal | 5,6,7,8-tetrahydrofolate [cytosol] <-> 5,6,7,8-tetrahydrofolate [lysosome] | several | - | - | -
thymidine facilated transport from lysosome | thymidine c10h14n2o5 [lysosome] <-> thymidine c10h14n2o5 [cytosol] | several | - | Slc29a3 | -
Intracellular Transport of Timnodonic Acid | 5,8,11,14,17-eicosapentenoic acid [lysosome] <-> 5,8,11,14,17-eicosapentenoic acid [cytosol] | several | - | - | -
Uridine facilated transport from lysosome | uridine [lysosome] <-> uridine [cytosol] | several | - | Slc29a3 | -
Intracellular Transport of 1-Gamma-Linolenoyl-Cholesterol, Cholesterol-Ester (18:3, Delta 6, 9, 12) | 1-gamma-linolenoyl-cholesterol, cholesterol-ester (18:3, delta 6, 9, 12) [cytosol] <-> 1-gamma-linolenoyl-cholesterol, cholesterol-ester (18:3, delta 6, 9, 12) [lysosome] | several | - | - | -
Intracellular Transport of 1-Timnodnoyl-Cholesterol, Cholesterol-Ester (20:5, Delta 5, 8, 11, 14, 17) | 1-timnodnoyl-cholesterol, cholesterol-ester (20:5, delta 5,8,11,14,17) [cytosol] <-> 1-timnodnoyl-cholesterol, cholesterol-ester (20:5, delta 5,8,11,14,17) [lysosome] | several | - | - | -
Intracellular Transport of Cholesteryl Docosahexanoate, Cholesterol-Ester (22:6, Delta 4, 7, 10, 13, 16, 19) | cholesteryl docosahexanoate, cholesterol-ester (22:6, delta 4,7,10,13,16,19) [cytosol] <-> cholesteryl docosahexanoate, cholesterol-ester (22:6, delta 4,7,10,13,16,19) [lysosome] | several | - | - | -
Facilitated diffusion | phosphate [lysosome] -> phosphate [cytosol] | several | - | - | -
Vesicular transport | gamma-linolenic acid [lysosome] -> gamma-linolenic acid [endoplasmic reticulum] | several | - | - | -
Xylose efflux from lysosome | aldehydo-d-xylose [lysosome] -> aldehydo-d-xylose [cytosol] | several | - | - | -
dCMP transport to lysosol | dcmp c9h12n3o7p [cytosol] <-> DCMP [lysosome] | several | - | - | -
Transport of Dephospho Coenzyme A via Diffusion, Lysosomal | dephospho coenzyme a [lysosome] <-> dephospho-coa [cytosol] | several | - | - | -
HMR_8491 | damp c10h12n5o6p [cytosol] <-> damp(2-) [lysosome] | several | - | - | -
Transport of Gd1B | gd1b [cytosol] <-> gd1b [lysosome] | several | - | - | -
Adenosine 3', 5'-Bisphosphate Lysosome Transport | adenosine 3',5'-bismonophosphate [lysosome] -> adenosine 3',5'-bismonophosphate [cytosol] | several | - | - | -

Genes: Slc17a5, Slc29a3, Hyal2, Hyal1, Hyal3, Hyal4, Cemip2, LOC100759710, LOC100759996, LOC100760289, Cemip, LOC100764094, LOC100767253, LOC103158809

Subsystem: TRANSPORT, LYSOSOMAL